MetaCyc:TCA cycle variation V (plant) in an organism or community that the file does not name
Subsystem of Model Exported from COBRA Toolbox (emilpaulitz/PCM), a genome-scale metabolic model of an organism or community that the file does not name. It holds 6 reactions and 2 genes.

- Nicotinamide adenine dinucleotide + Malate <-> Nicotinamide adenine dinucleotide - reduced + Oxaloacetate + H+, proton in the chloroplast. (S)-malate:NAD+ oxidoreductase (EC 1.1.1.37), encoded by ATTaz_0_3G43220. Rhea 21432, 21433; KEGG R00342; MetaNetX MNXR101439.
- H2O, water + [FA0705] CoA 2:0 [Acetyl coenzyme A] + Oxaloacetate -> Coenzyme A + H+, proton + Citrate in the chloroplast. acetyl-CoA:oxaloacetate C-acetyltransferase (thioester-hydrolysing) (EC 2.3.3.1, 2.3.3.3, 2.3.3.5, 2.3.3.16), no gene assigned. Rhea 16845, 16846; KEGG R00351; MetaNetX MNXR190844.
- Citrate <-> H2O, water + cis-Aconitate in the chloroplast. citrate hydro-lyase (cis-aconitate-forming) (EC 4.2.1.3), encoded by ATTaz_0_2G13570. Rhea 10228, 10229; KEGG R01325; MetaNetX MNXR154367.
- Malate <-> H2O, water + Fumarate in the chloroplast. (S)-malate hydro-lyase (fumarate-forming) (EC 4.2.1.2), no gene assigned. Rhea 12460, 12461; KEGG R01082; MetaNetX MNXR99705. Imported from aragem model, gpr from Uniprot
- Nicotinamide adenine dinucleotide + Malate -> Nicotinamide adenine dinucleotide - reduced + CO2, carbon dioxide + Pyruvate in the chloroplast. (S)-malate:NAD+ oxidoreductase (decarboxylating) (EC 1.1.1.38, 1.1.1.39), no gene assigned. Rhea 12653, 12654; KEGG R00214; MetaNetX MNXR101446. Imported from aragem model, gpr from Uniprot
- Nicotinamide adenine dinucleotide + Coenzyme A + alpha-Ketoglutarate, 2-Oxoglutarate -> Nicotinamide adenine dinucleotide - reduced + CO2, carbon dioxide + Succinyl-CoA in the chloroplast. 2-oxoglutarate:NAD+ 2-oxidoreductase (CoA-succinylating); (EC 1.2.1.105), no gene assigned. Rhea 27786, 27787; KEGG R08549; MetaNetX MNXR190634. Evidence and GPR from Uniprot or BRENDA